A KEGG organism pathway
Organism: Megasphaera elsdenii (Prokaryotes > Bacteria > other Bacillota > Megasphaera)
Derived from the reference map by orthology, which does not show that the pathway is active here.

Reaction sequence 1 (genes listed for only part of it):
Step 1: IMP => Xanthosine 5'-phosphate. IMP + NAD+ + H2O <=> Xanthosine 5'-phosphate + NADH + H+ (R01130, EC 1.1.1.205). Catalysed by IMP dehydrogenase: MELS_0023.
Step 2: Xanthosine 5'-phosphate => GMP. ATP + Xanthosine 5'-phosphate + Ammonia <=> AMP + Diphosphate + GMP (R01230, EC 6.3.5.2). Catalysed by GMP synthase (glutamine-hydrolysing): MELS_1281. Alternatively: ATP + Xanthosine 5'-phosphate + L-Glutamine + H2O <=> AMP + Diphosphate + GMP + L-Glutamate (R01231, EC 6.3.5.2). Catalysed by GMP synthase (glutamine-hydrolysing): MELS_1281.
Step 3: GMP <=> GDP. ATP + GMP <=> ADP + GDP (R00332, EC 2.7.4.8). Catalysed by guanylate kinase: MELS_1767.
Step 4: GDP <=> GTP. Reaction R00330. No gene is listed for this step.

Reaction sequence 2 (genes listed for only part of it):
Step 1: UDP <=> dUDP. dUDP + Thioredoxin disulfide + H2O <=> Thioredoxin + UDP (R02018, EC 1.17.4.1). Catalysed by ribonucleoside-diphosphate reductase alpha chain: MELS_0902.
Step 2: dUDP <=> dUTP. Reaction R02331. No gene is listed for this step.
Step 3: dUTP => dUMP. dUTP + H2O <=> dUMP + Diphosphate (R02100, EC 3.6.1.23). Catalysed by dUTP diphosphatase: MELS_1948, MELS_2025.
Step 4: dUMP => dTMP. dUMP + 5,10-Methylenetetrahydrofolate <=> Dihydrofolate + dTMP (R02101, EC 2.1.1.45). Catalysed by thymidylate synthase: MELS_1411.
Step 5: dTMP => dTDP. ATP + dTMP <=> ADP + dTDP (R02094, EC 2.7.4.9). Catalysed by dTMP kinase: MELS_0392.
Step 6: dTDP <=> dTTP. Reaction R02093. No gene is listed for this step.

Reaction sequence 3 (genes listed for only part of it):
Step 1: AMP => IMP. Reaction R00181. No gene is listed for this step.
Step 2: IMP => Inosine. IMP + H2O <=> Inosine + Orthophosphate (R01126, EC 3.1.3.5). Catalysed by 5'-nucleotidase: MELS_0062; 5'/3'-nucleotidase: MELS_0018; 5'-nucleotidase / UDP-sugar diphosphatase: MELS_1727.
Step 3: From the substrate of step 1: AMP => Adenosine. AMP + H2O <=> Adenosine + Orthophosphate (R00183, EC 3.1.3.5). Catalysed by 5'-nucleotidase: MELS_0062; 5'/3'-nucleotidase: MELS_0018; 5'-nucleotidase / UDP-sugar diphosphatase: MELS_1727.
Step 4: Adenosine => Inosine. Adenosine + H2O <=> Inosine + Ammonia (R01560, EC 3.5.4.4). Catalysed by purine-nucleoside/S-methyl-5'-thioadenosine phosphorylase / adenosine deaminase: MELS_0194.
Step 5: Inosine <=> Hypoxanthine. Inosine + Orthophosphate <=> Hypoxanthine + alpha-D-Ribose 1-phosphate (R01863, EC 2.4.2.1). Catalysed by purine-nucleoside phosphorylase: MELS_1150; purine-nucleoside/S-methyl-5'-thioadenosine phosphorylase / adenosine deaminase: MELS_0194.
Step 6: Hypoxanthine => Xanthine. Reaction R01768 or R01769. No gene is listed for this step.
Step 7: Xanthine => Urate. Reaction R02103 or R02107. No gene is listed for this step.

Reaction sequence 4 (genes listed for only part of it):
Step 1: IMP => N6-(1,2-Dicarboxyethyl)-AMP. GTP + IMP + L-Aspartate <=> GDP + Orthophosphate + N6-(1,2-Dicarboxyethyl)-AMP (R01135, EC 6.3.4.4). Catalysed by adenylosuccinate synthase: MELS_0537.
Step 2: N6-(1,2-Dicarboxyethyl)-AMP => AMP. N6-(1,2-Dicarboxyethyl)-AMP <=> Fumarate + AMP (R01083, EC 4.3.2.2). Catalysed by adenylosuccinate lyase: MELS_0685.
Step 3: AMP <=> ADP. ATP + AMP <=> 2 ADP (R00127, EC 2.7.4.3). Catalysed by adenylate kinase: MELS_0795.
Step 4: ADP <=> ATP. Reaction R00331. No gene is listed for this step.

Reaction sequence 5 (genes listed for only part of it):
Step 1: UMP <=> UDP. ATP + UMP <=> ADP + UDP (R00158, EC 2.7.4.22). Catalysed by uridylate kinase: MELS_1804.
Step 2: UDP <=> UTP. Reaction R00156. No gene is listed for this step.
Step 3: UTP => CTP. ATP + UTP + Ammonia <=> ADP + Orthophosphate + CTP (R00571, EC 6.3.4.2). Catalysed by CTP synthase: MELS_0158. Alternatively: ATP + UTP + L-Glutamine + H2O <=> ADP + Orthophosphate + CTP + L-Glutamate (R00573, EC 6.3.4.2). Catalysed by CTP synthase: MELS_0158.
Step 4: CTP <=> CDP. Reaction R00570. No gene is listed for this step.

Reaction sequence 6 (genes listed for only part of it):
Step 1: GMP => Guanosine. GMP + H2O <=> Guanosine + Orthophosphate (R01227, EC 3.1.3.5). Catalysed by 5'-nucleotidase: MELS_0062; 5'/3'-nucleotidase: MELS_0018; 5'-nucleotidase / UDP-sugar diphosphatase: MELS_1727.
Step 2: Guanosine <=> Guanine. Guanosine + Orthophosphate <=> Guanine + alpha-D-Ribose 1-phosphate (R02147, EC 2.4.2.1). Catalysed by purine-nucleoside phosphorylase: MELS_1150; purine-nucleoside/S-methyl-5'-thioadenosine phosphorylase / adenosine deaminase: MELS_0194.
Step 3: Guanine => Xanthine. Guanine + H2O <=> Xanthine + Ammonia (R01676, EC 3.5.4.3). Catalysed by guanine deaminase: MELS_0573.
Step 4: Xanthine => Urate. Reaction R02103 or R02107. No gene is listed for this step.

Further reactions:
- ADP => dADP. dADP + Thioredoxin disulfide + H2O <=> Thioredoxin + ADP (R02017, EC 1.17.4.1). Catalysed by ribonucleoside-diphosphate reductase alpha chain: MELS_0902.
- GDP => dGDP. dGDP + Thioredoxin disulfide + H2O <=> GDP + Thioredoxin (R02019, EC 1.17.4.1). Catalysed by ribonucleoside-diphosphate reductase alpha chain: MELS_0902.
- CDP => dCDP. dCDP + Thioredoxin disulfide + H2O <=> Thioredoxin + CDP (R02024, EC 1.17.4.1). Catalysed by ribonucleoside-diphosphate reductase alpha chain: MELS_0902.
- Adenine => Hypoxanthine. Adenine + H2O <=> Hypoxanthine + Ammonia (R01244, EC 3.5.4.2). Catalysed by adenine deaminase: MELS_1587.
- Hypoxanthine => IMP. IMP + Diphosphate <=> Hypoxanthine + 5-Phospho-alpha-D-ribose 1-diphosphate (R01132, EC 2.4.2.8). Catalysed by hypoxanthine phosphoribosyltransferase: MELS_0139.
- dGMP => Deoxyguanosine. dGMP + H2O <=> Deoxyguanosine + Orthophosphate (R01968, EC 3.1.3.5). Catalysed by 5'-nucleotidase: MELS_0062; 5'/3'-nucleotidase: MELS_0018; 5'-nucleotidase / UDP-sugar diphosphatase: MELS_1727.
- Deoxyguanosine <=> Guanine. Deoxyguanosine + Orthophosphate <=> Guanine + 2-Deoxy-D-ribose 1-phosphate (R01969, EC 2.4.2.1). Catalysed by purine-nucleoside phosphorylase: MELS_1150.
- Guanine => GMP. GMP + Diphosphate <=> Guanine + 5-Phospho-alpha-D-ribose 1-diphosphate (R01229, EC 2.4.2.22, 2.4.2.8). Catalysed by hypoxanthine phosphoribosyltransferase: MELS_0139; xanthine phosphoribosyltransferase: MELS_0568.
- dGMP <=> dGDP. ATP + dGMP <=> ADP + dGDP (R02090, EC 2.7.4.8). Catalysed by guanylate kinase: MELS_1767.
- Uracil => UMP. UMP + Diphosphate <=> Uracil + 5-Phospho-alpha-D-ribose 1-diphosphate (R00966, EC 2.4.2.9). Catalysed by uracil phosphoribosyltransferase: MELS_2191; pyrimidine operon attenuation protein / uracil phosphoribosyltransferase: MELS_0897.
- UMP => Uridine. UMP + H2O <=> Uridine + Orthophosphate (R00963, EC 3.1.3.5). Catalysed by 5'-nucleotidase: MELS_0062; 5'/3'-nucleotidase: MELS_0018; 5'-nucleotidase / UDP-sugar diphosphatase: MELS_1727.
- Uridine => UMP. ATP + Uridine <=> ADP + UMP (R00964, EC 2.7.1.48). Catalysed by uridine kinase: MELS_1225.
- Uridine => UMP. GTP + Uridine <=> GDP + UMP (R00968, EC 2.7.1.48). Catalysed by uridine kinase: MELS_1225.
- Uridine <=> Uracil. Uridine + Orthophosphate <=> Uracil + alpha-D-Ribose 1-phosphate (R01876, EC 2.4.2.2). Catalysed by pyrimidine-nucleoside phosphorylase: MELS_2022.
- CMP => Cytidine. CMP + H2O <=> Cytidine + Orthophosphate (R00511, EC 3.1.3.5). Catalysed by 5'-nucleotidase: MELS_0062; 5'/3'-nucleotidase: MELS_0018; 5'-nucleotidase / UDP-sugar diphosphatase: MELS_1727.
- Cytidine => CMP. ATP + Cytidine <=> ADP + CMP (R00513, EC 2.7.1.48). Catalysed by uridine kinase: MELS_1225.
- CMP <=> CDP. ATP + CMP <=> ADP + CDP (R00512, EC 2.7.4.25). Catalysed by CMP/dCMP kinase: MELS_0944.
- Cytidine => CMP. GTP + Cytidine <=> GDP + CMP (R00517, EC 2.7.1.48). Catalysed by uridine kinase: MELS_1225.
- Cytidine => Uridine. Cytidine + H2O <=> Uridine + Ammonia (R01878, EC 3.5.4.5). Catalysed by cytidine deaminase: MELS_0017.
- Cytidine <=> Cytosine. Cytidine + Orthophosphate <=> Cytosine + alpha-D-Ribose 1-phosphate (R02296, EC 2.4.2.2). Catalysed by pyrimidine-nucleoside phosphorylase: MELS_2022.
- dUMP => dUDP. ATP + dUMP <=> ADP + dUDP (R02098, EC 2.7.4.9). Catalysed by dTMP kinase: MELS_0392.
- dUMP => Deoxyuridine. dUMP + H2O <=> Deoxyuridine + Orthophosphate (R02102, EC 3.1.3.5). Catalysed by 5'-nucleotidase: MELS_0062; 5'/3'-nucleotidase: MELS_0018; 5'-nucleotidase / UDP-sugar diphosphatase: MELS_1727.
- dCMP => Deoxycytidine. dCMP + H2O <=> Deoxycytidine + Orthophosphate (R01664, EC 3.1.3.5). Catalysed by 5'-nucleotidase: MELS_0062; 5'/3'-nucleotidase: MELS_0018; 5'-nucleotidase / UDP-sugar diphosphatase: MELS_1727.
- dCMP <=> dCDP. ATP + dCMP <=> ADP + dCDP (R01665, EC 2.7.4.25). Catalysed by CMP/dCMP kinase: MELS_0944.
- Deoxycytidine => Deoxyuridine. Deoxycytidine + H2O <=> Deoxyuridine + Ammonia (R02485, EC 3.5.4.5). Catalysed by cytidine deaminase: MELS_0017.
- dCTP => dUTP. dCTP + H2O <=> dUTP + Ammonia (R02325, EC 3.5.4.13). Catalysed by dCTP deaminase: MELS_1986.
- dTMP => Thymidine. dTMP + H2O <=> Thymidine + Orthophosphate (R01569, EC 3.1.3.5). Catalysed by 5'-nucleotidase: MELS_0062; 5'/3'-nucleotidase: MELS_0018; 5'-nucleotidase / UDP-sugar diphosphatase: MELS_1727.
- Thymidine <=> Thymine. Thymidine + Orthophosphate <=> Thymine + 2-Deoxy-D-ribose 1-phosphate (R01570, EC 2.4.2.2). Catalysed by pyrimidine-nucleoside phosphorylase: MELS_2022.
- dTTP => dTMP. dTTP + H2O <=> dTMP + Diphosphate (R11323, EC 3.6.1.-). Catalysed by nucleoside triphosphate pyrophosphatase: MELS_1579.
- Adenosine <=> Adenine. Adenosine + Orthophosphate <=> Adenine + alpha-D-Ribose 1-phosphate (R01561, EC 2.4.2.1). Catalysed by purine-nucleoside phosphorylase: MELS_1150; purine-nucleoside/S-methyl-5'-thioadenosine phosphorylase / adenosine deaminase: MELS_0194.
- Xanthine => Xanthosine 5'-phosphate. Xanthosine 5'-phosphate + Diphosphate <=> Xanthine + 5-Phospho-alpha-D-ribose 1-diphosphate (R02142, EC 2.4.2.22, 2.4.2.8). Catalysed by hypoxanthine phosphoribosyltransferase: MELS_0139; xanthine phosphoribosyltransferase: MELS_0568.
- Xanthosine 5'-phosphate => Xanthosine. Xanthosine 5'-phosphate + H2O <=> Xanthosine + Orthophosphate (R02719, EC 3.1.3.5). Catalysed by 5'-nucleotidase: MELS_0062; 5'/3'-nucleotidase: MELS_0018; 5'-nucleotidase / UDP-sugar diphosphatase: MELS_1727.
- Xanthosine <=> Xanthine. Xanthosine + Orthophosphate <=> Xanthine + alpha-D-Ribose 1-phosphate (R02297, EC 2.4.2.1). Catalysed by purine-nucleoside phosphorylase: MELS_1150.
- ATP => dATP. ATP + Formate <=> dATP + CO2 + H2O (R11634, EC 1.1.98.6). Catalysed by ribonucleoside-triphosphate reductase (formate): MELS_1939, MELS_2202.
- GTP => dGTP. GTP + Formate <=> dGTP + CO2 + H2O (R11633, EC 1.1.98.6). Catalysed by ribonucleoside-triphosphate reductase (formate): MELS_1939, MELS_2202.
- UTP => UMP. UTP + H2O <=> UMP + Diphosphate (R00662, EC 3.6.1.-). Catalysed by nucleoside triphosphate pyrophosphatase: MELS_1579.
- UTP => dUTP. UTP + Formate <=> dUTP + CO2 + H2O (R11635, EC 1.1.98.6). Catalysed by ribonucleoside-triphosphate reductase (formate): MELS_1939, MELS_2202.
- CTP => CMP. CTP + H2O <=> CMP + Diphosphate (R00515, EC 3.6.1.-). Catalysed by nucleoside triphosphate pyrophosphatase: MELS_1579.
- CTP => dCTP. CTP + Formate <=> dCTP + CO2 + H2O (R11636, EC 1.1.98.6). Catalysed by ribonucleoside-triphosphate reductase (formate): MELS_1939, MELS_2202.
- XTP => Xanthosine 5'-phosphate. XTP + H2O <=> Xanthosine 5'-phosphate + Diphosphate (R02720, EC 3.6.1.66). Catalysed by XTP/dITP diphosphohydrolase: MELS_1782.
- dITP => 2'-Deoxyinosine 5'-phosphate. dITP + H2O <=> 2'-Deoxyinosine 5'-phosphate + Diphosphate (R03531, EC 3.6.1.66). Catalysed by XTP/dITP diphosphohydrolase: MELS_1782.
- 2'-Deoxyinosine 5'-phosphate => Deoxyinosine. 2'-Deoxyinosine 5'-phosphate + H2O <=> Deoxyinosine + Orthophosphate (R12958, EC 3.1.3.5). Catalysed by 5'-nucleotidase: MELS_0062; 5'/3'-nucleotidase: MELS_0018; 5'-nucleotidase / UDP-sugar diphosphatase: MELS_1727.
- Deoxyinosine <=> Hypoxanthine. Deoxyinosine + Orthophosphate <=> Hypoxanthine + 2-Deoxy-D-ribose 1-phosphate (R02748, EC 2.4.2.1). Catalysed by purine-nucleoside phosphorylase: MELS_1150.
- dAMP <=> dADP. ATP + dAMP <=> ADP + dADP (R01547, EC 2.7.4.3). Catalysed by adenylate kinase: MELS_0795.
- dAMP => Deoxyadenosine. dAMP + H2O <=> Deoxyadenosine + Orthophosphate (R02088, EC 3.1.3.5). Catalysed by 5'-nucleotidase: MELS_0062; 5'/3'-nucleotidase: MELS_0018; 5'-nucleotidase / UDP-sugar diphosphatase: MELS_1727.
- Deoxyadenosine <=> Adenine. Deoxyadenosine + Orthophosphate <=> Adenine + 2-Deoxy-D-ribose 1-phosphate (R02557, EC 2.4.2.1). Catalysed by purine-nucleoside phosphorylase: MELS_1150.

The pathway described above: Nucleotide metabolism - Megasphaera elsdenii
KEGG pathway med01232
Class: Pathway map
